One subsystem of SRR22360819_bin.4 (ParkinsonLab/Chicken_microbiome), a genome-scale metabolic model of an organism or community that the file does not name: 34 reactions and 7 genes.

- H+ + ADP + Phosphoenolpyruvate => ATP + Pyruvate in the cytosol. ATP:pyruvate 2-O-phosphotransferase (EC 2.7.1.40), encoded by k141_156029_4185_2785.
- H+ + Phosphoenolpyruvate + GDP => Pyruvate + GTP in the cytosol. GTP:pyruvate 2-O-phosphotransferase (EC 2.7.1.40), encoded by k141_156029_4185_2785.
- H+ + UDP + Phosphoenolpyruvate => Pyruvate + UTP in the cytosol. UTP:pyruvate 2-O-phosphotransferase (EC 2.7.1.40), encoded by k141_156029_4185_2785.
- UTP + D-fructose-6-phosphate => H+ + UDP + D-fructose-1,6-bisphosphate in the cytosol. UTP:D-fructose-6-phosphate 1-phosphotransferase (EC 2.7.1.11), encoded by k141_160671_30690_31754 or k141_184456_9711_10667.
- D-fructose-1,6-bisphosphate <=> Glycerone-phosphate + Glyceraldehyde3-phosphate in the cytosol. D-fructose-1,6-bisphosphate D-glyceraldehyde-3-phosphate-lyase (glycerone-phosphate-forming) (EC 4.1.2.13, 4.1.2.7), encoded by k141_36359_5958_6818.
- Sedoheptulose 1,7-bisphosphate <=> Glycerone-phosphate + D-Erythrose4-phosphate in the cytosol. Sedoheptulose 1,7-bisphosphate D-glyceraldehyde-3-phosphate-lyase (EC 4.1.2.13, 4.1.2.7), encoded by k141_36359_5958_6818.
- D-fructose-1-phosphate <=> Glycerone-phosphate + D-Glyceraldehyde in the cytosol. D-Fructose 1-phosphate D-glyceraldehyde-3-phosphate-lyase (EC 4.1.2.13, 4.1.2.7), encoded by k141_36359_5958_6818.
- 1,6-di-O-phosphonato-beta-D-fructofuranose <=> Glycerone-phosphate + Glyceraldehyde3-phosphate in the cytosol. beta-D-fructose-1,6-bisphosphate D-glyceraldehyde-3-phosphate-lyase (glycerone-phosphate-forming) (EC 4.1.2.13, 4.1.2.7), encoded by k141_36359_5958_6818.
- NAD + Phosphate + Glyceraldehyde3-phosphate <=> H+ + NADH + 1,3-Bisphospho-D-glycerate in the cytosol. D-Glyceraldehyde-3-phosphate:NAD+ oxidoreductase(phosphorylating) (EC 1.2.1.12), encoded by k141_36359_7051_8049.
- UTP + Sedoheptulose7-phosphate => H+ + UDP + Sedoheptulose 1,7-bisphosphate in the cytosol. UTP:Sedoheptulose 7-phosphate 1-phosphotransferase (EC 2.7.1.11), encoded by k141_160671_30690_31754 or k141_184456_9711_10667.
- UTP + D-Tagatose 6-phosphate => H+ + UDP + D-Tagatose 1,6-biphosphate in the cytosol. UTP:D-Tagatose 6-phosphate 1-phosphotransferase (EC 2.7.1.11), encoded by k141_160671_30690_31754 or k141_184456_9711_10667.
- UTP + 6-O-phosphonato-beta-D-fructofuranose => H+ + UDP + 1,6-di-O-phosphonato-beta-D-fructofuranose in the cytosol. UTP:D-fructose-6-phosphate 1-phosphotransferase (EC 2.7.1.11), encoded by k141_160671_30690_31754 or k141_184456_9711_10667.
- D-glucose-6-phosphate <=> D-fructose-6-phosphate in the cytosol. D-glucose-6-phosphate aldose-ketose-isomerase (EC 5.3.1.9), encoded by k141_130076_9891_8764.
- ATP + D-fructose-6-phosphate => H+ + ADP + D-fructose-1,6-bisphosphate in the cytosol. ATP:D-fructose-6-phosphate 1-phosphotransferase (EC 2.7.1.11), encoded by k141_160671_30690_31754 or k141_184456_9711_10667.
- CTP + D-fructose-6-phosphate => H+ + CDP + D-fructose-1,6-bisphosphate in the cytosol. CTP:D-fructose-6-phosphate 1-phosphotransferase (EC 2.7.1.11), encoded by k141_160671_30690_31754 or k141_184456_9711_10667.
- H+ + Phosphoenolpyruvate + CDP => Pyruvate + CTP in the cytosol. CTP:pyruvate 2-O-phosphotransferase (EC 2.7.1.40), encoded by k141_156029_4185_2785.
- CTP + Sedoheptulose7-phosphate => H+ + CDP + Sedoheptulose 1,7-bisphosphate in the cytosol. CTP:Sedoheptulose 7-phosphate 1-phosphotransferase (EC 2.7.1.11), encoded by k141_160671_30690_31754 or k141_184456_9711_10667.
- CTP + D-Tagatose 6-phosphate => H+ + CDP + D-Tagatose 1,6-biphosphate in the cytosol. CTP:D-Tagatose 6-phosphate 1-phosphotransferase (EC 2.7.1.11), encoded by k141_160671_30690_31754 or k141_184456_9711_10667.
- CTP + 6-O-phosphonato-beta-D-fructofuranose => H+ + CDP + 1,6-di-O-phosphonato-beta-D-fructofuranose in the cytosol. CTP:D-fructose-6-phosphate 1-phosphotransferase (EC 2.7.1.11), encoded by k141_160671_30690_31754 or k141_184456_9711_10667.
- ITP + D-fructose-6-phosphate => H+ + IDP + D-fructose-1,6-bisphosphate in the cytosol. ITP:D-fructose-6-phosphate 1-phosphotransferase (EC 2.7.1.11), encoded by k141_160671_30690_31754 or k141_184456_9711_10667.
- H+ + Phosphoenolpyruvate + IDP => Pyruvate + ITP in the cytosol. ITP:pyruvate 2-O-phosphotransferase (EC 2.7.1.40), encoded by k141_156029_4185_2785.
- ITP + Sedoheptulose7-phosphate => H+ + IDP + Sedoheptulose 1,7-bisphosphate in the cytosol. ITP:Sedoheptulose 7-phosphate 1-phosphotransferase (EC 2.7.1.11), encoded by k141_160671_30690_31754 or k141_184456_9711_10667.
- ITP + D-Tagatose 6-phosphate => H+ + IDP + D-Tagatose 1,6-biphosphate in the cytosol. ITP:D-Tagatose 6-phosphate 1-phosphotransferase (EC 2.7.1.11), encoded by k141_160671_30690_31754 or k141_184456_9711_10667.
- ITP + 6-O-phosphonato-beta-D-fructofuranose => H+ + IDP + 1,6-di-O-phosphonato-beta-D-fructofuranose in the cytosol. ITP:D-fructose-6-phosphate 1-phosphotransferase (EC 2.7.1.11), encoded by k141_160671_30690_31754 or k141_184456_9711_10667.
- beta-D-Glucose 6-phosphate <=> D-fructose-6-phosphate in the cytosol. beta-D-Glucose 6-phosphate ketol-isomerase (EC 5.3.1.9), encoded by k141_130076_9891_8764.
- H+ + Phosphoenolpyruvate + dADP => Pyruvate + dATP in the cytosol. dATP:pyruvate 2-O-phosphotransferase (EC 2.7.1.40), encoded by k141_156029_4185_2785.
- 2-Phospho-D-glycerate <=> 3-Phosphoglycerate in the cytosol. 2-Phospho-D-glycerate 2,3-phosphomutase (EC 5.4.2.12), encoded by k141_35766_9119_7911.
- ATP + Sedoheptulose7-phosphate => H+ + ADP + Sedoheptulose 1,7-bisphosphate in the cytosol. ATP:Sedoheptulose 7-phosphate 1-phosphotransferase (EC 2.7.1.11), encoded by k141_160671_30690_31754 or k141_184456_9711_10667.
- H+ + Phosphoenolpyruvate + dGDP => Pyruvate + dGTP in the cytosol. dGTP:pyruvate 2-O-phosphotransferase (EC 2.7.1.40), encoded by k141_156029_4185_2785.
- H+ + Phosphoenolpyruvate + NDP => Pyruvate + NTP in the cytosol. NTP:pyruvate O2-phosphotransferase (EC 2.7.1.40), encoded by k141_156029_4185_2785.
- D-glucose-6-phosphate <=> beta-D-Glucose 6-phosphate in the cytosol. alpha-D-Glucose 6-phosphate ketol-isomerase (EC 5.3.1.9), encoded by k141_130076_9891_8764.
- ATP + D-Tagatose 6-phosphate => H+ + ADP + D-Tagatose 1,6-biphosphate in the cytosol. ATP:D-tagatose-6-phosphate 1-phosphotransferase (EC 2.7.1.11), encoded by k141_160671_30690_31754 or k141_184456_9711_10667.
- 6-O-phosphonato-alpha-D-glucopyranose <=> 6-O-phosphonato-beta-D-fructofuranose in the cytosol. alpha-D-Glucose 6-phosphate ketol-isomerase (EC 5.3.1.9), encoded by k141_130076_9891_8764.
- ATP + 6-O-phosphonato-beta-D-fructofuranose => H+ + ADP + 1,6-di-O-phosphonato-beta-D-fructofuranose in the cytosol. ATP:D-fructose-6-phosphate 1-phosphotransferase (EC 2.7.1.11), encoded by k141_160671_30690_31754 or k141_184456_9711_10667.

Genes: k141_156029_4185_2785, k141_160671_30690_31754, k141_184456_9711_10667, k141_130076_9891_8764, k141_36359_7051_8049, k141_36359_5958_6818, k141_35766_9119_7911

Subsystem: glycolysis III (from glucose)